GCF_020709455.1 (pascalaldo/bigg_models_data): ATP-driven transport
Organism: an organism or community that the file does not name
12 reactions and 21 genes.
The model file names no subsystems; reactions are grouped by the subsystem or pathway that their identifiers have in BiGG, VMH, KEGG or MetaCyc, so a group may be only a fragment of its pathway.

- L-Arginine [extracellular space] + ATP [cytosol] + H2O [cytosol] -> ADP [cytosol] + L-Arginine [cytosol] + H+ [cytosol] + Phosphate [cytosol]. L-arginine transport via ABC system (EC 3.6.3.21), encoded by CLOINNGCF_020709455_09870 or CLOINNGCF_020709455_12425 or CLOINNGCF_020709455_12430 or (CLOINNGCF_020709455_15935 and CLOINNGCF_020709455_15940 and CLOINNGCF_020709455_15945).
- L-Asparagine [extracellular space] + ATP [cytosol] + H2O [cytosol] -> ADP [cytosol] + L-Asparagine [cytosol] + H+ [cytosol] + Phosphate [cytosol]. L-asparagine transport via ABC system, encoded by CLOINNGCF_020709455_09870 or CLOINNGCF_020709455_12425 or CLOINNGCF_020709455_12430.
- ATP [cytosol] + Glycine [extracellular space] + H2O [cytosol] -> ADP [cytosol] + Glycine [cytosol] + H+ [cytosol] + Phosphate [cytosol]. Glycine transport via ABC system, encoded by CLOINNGCF_020709455_09870 or CLOINNGCF_020709455_12425 or CLOINNGCF_020709455_12430.
- ATP [cytosol] + H2O [cytosol] + L-Lysine [extracellular space] -> ADP [cytosol] + H+ [cytosol] + L-Lysine [cytosol] + Phosphate [cytosol]. L-lysine transport via ABC system (EC 3.6.3.21), encoded by CLOINNGCF_020709455_09870 or CLOINNGCF_020709455_12425 or CLOINNGCF_020709455_12430.
- ATP [cytosol] + H2O [cytosol] + Sodium [extracellular space] -> ADP [cytosol] + H+ [cytosol] + Sodium [cytosol] + Phosphate [cytosol]. NAabc, encoded by CLOINNGCF_020709455_03020 or CLOINNGCF_020709455_04855 or CLOINNGCF_020709455_15720.
- ATP [cytosol] + H2O [cytosol] + Nitrate [extracellular space] -> ADP [cytosol] + H+ [cytosol] + Nitrate [cytosol] + Phosphate [cytosol]. NO3abc, encoded by CLOINNGCF_020709455_15300 or CLOINNGCF_020709455_16105 or (CLOINNGCF_020709455_17675 and CLOINNGCF_020709455_17680 and CLOINNGCF_020709455_17685).
- ATP [cytosol] + H2O [cytosol] + L-Phenylalanine [extracellular space] -> ADP [cytosol] + H+ [cytosol] + L-Phenylalanine [cytosol] + Phosphate [cytosol]. PHEabc, encoded by CLOINNGCF_020709455_09870 or CLOINNGCF_020709455_12425 or CLOINNGCF_020709455_12430.
- ATP [cytosol] + H2O [cytosol] + Phosphonate [extracellular space] -> ADP [cytosol] + H+ [cytosol] + Phosphate [cytosol] + Phosphonate [cytosol]. PPATabc, encoded by CLOINNGCF_020709455_13535 or CLOINNGCF_020709455_13550.
- ATP [cytosol] + H2O [cytosol] + L-Serine [extracellular space] -> ADP [cytosol] + H+ [cytosol] + Phosphate [cytosol] + L-Serine [cytosol]. L-serine transport via ABC system, encoded by CLOINNGCF_020709455_09870 or CLOINNGCF_020709455_12425 or CLOINNGCF_020709455_12430.
- ATP [cytosol] + H2O [cytosol] + L-Threonine [extracellular space] -> ADP [cytosol] + H+ [cytosol] + Phosphate [cytosol] + L-Threonine [cytosol]. L-threonine transport via ABC system, encoded by CLOINNGCF_020709455_09870 or CLOINNGCF_020709455_12425 or CLOINNGCF_020709455_12430 or (CLOINNGCF_020709455_06060 and CLOINNGCF_020709455_06065 and CLOINNGCF_020709455_06070 and CLOINNGCF_020709455_06075 and CLOINNGCF_020709455_06080).
- ATP [cytosol] + H2O [cytosol] + L-Tryptophan [extracellular space] -> ADP [cytosol] + H+ [cytosol] + Phosphate [cytosol] + L-Tryptophan [cytosol]. TRPabc, encoded by CLOINNGCF_020709455_09870 or CLOINNGCF_020709455_12425 or CLOINNGCF_020709455_12430.
- ATP [cytosol] + H2O [cytosol] + L-Tyrosine [extracellular space] -> ADP [cytosol] + H+ [cytosol] + Phosphate [cytosol] + L-Tyrosine [cytosol]. TYRabc, encoded by CLOINNGCF_020709455_09870 or CLOINNGCF_020709455_12425 or CLOINNGCF_020709455_12430.

Genes: CLOINNGCF_020709455_09870, CLOINNGCF_020709455_12425, CLOINNGCF_020709455_12430, CLOINNGCF_020709455_15935, CLOINNGCF_020709455_15940, CLOINNGCF_020709455_15945, CLOINNGCF_020709455_03020, CLOINNGCF_020709455_04855, CLOINNGCF_020709455_15720, CLOINNGCF_020709455_15300, CLOINNGCF_020709455_16105, CLOINNGCF_020709455_17675, CLOINNGCF_020709455_17680, CLOINNGCF_020709455_17685, CLOINNGCF_020709455_13535, CLOINNGCF_020709455_13550, CLOINNGCF_020709455_06060, CLOINNGCF_020709455_06065, CLOINNGCF_020709455_06070, CLOINNGCF_020709455_06075, CLOINNGCF_020709455_06080